A KEGG organism pathway
Organism: Neoarius graeffei (lesser salmon catfish) (Eukaryotes > Animals > Fishes > Siluriformes) (part 2 of 2)
The steps and any description are KEGG's general ones. This genome's genes are matched to them by orthology.

Further reactions:
2-Oxoglutarate <=> Succinyl-CoA. 2-Oxoglutarate + CoA + NAD+ <=> Succinyl-CoA + CO2 + NADH + H+ (R08549, EC 1.2.1.105). Catalysed by 2-oxoglutarate dehydrogenase E1 component: ogdhb (132873109), ogdhl (132888871), ogdha (132892820); dihydrolipoyl dehydrogenase: dldh; 2-oxoglutarate dehydrogenase E2 component (dihydrolipoamide succinyltransferase): dlst (132894598).
L-Glutamate <=> 4-Aminobutanoate. L-Glutamate <=> 4-Aminobutanoate + CO2 (R00261, EC 4.1.1.15). Catalysed by glutamate decarboxylase: gad3 (132871446), gad1b (132885434), gad2 (132886173), gad1a (132891295).
4-Aminobutanoate <=> Succinate semialdehyde. 4-Aminobutanoate + 2-Oxoglutarate <=> Succinate semialdehyde + L-Glutamate (R01648, EC 2.6.1.19). Catalysed by 4-aminobutyrate aminotransferase / (S)-3-amino-2-methylpropionate transaminase: abat (132868273).
L-Glutamate <=> L-Glutamyl-tRNA(Glu). tRNA(Glu) + L-Glutamate + ATP <=> L-Glutamyl-tRNA(Glu) + Diphosphate + AMP (R05578, EC 6.1.1.17). Catalysed by glutamyl-tRNA synthetase: ears2 (132866534); bifunctional glutamyl/prolyl-tRNA synthetase: eprs1 (132894410).
5-Aminolevulinate <=> Porphobilinogen. 2 5-Aminolevulinate <=> Porphobilinogen + 2 H2O (R00036, EC 4.2.1.24). Catalysed by porphobilinogen synthase: alad (132875896).
Porphobilinogen <=> Hydroxymethylbilane. 4 Porphobilinogen + H2O <=> Hydroxymethylbilane + 4 Ammonia (R00084, EC 2.5.1.61). Catalysed by hydroxymethylbilane synthase: hmbsa (132876043), 132895532.
Isocitrate <=> 2-Oxoglutarate. Isocitrate + NAD+ <=> 2-Oxoglutarate + CO2 + NADH + H+ (R00709, EC 1.1.1.41). Catalysed by isocitrate dehydrogenase (NAD+): idh3a (132881878), idh3b (132895271), idh3g (132896524), 132896927.
3-Phospho-D-glycerate <=> 3-Phosphonooxypyruvate. 3-Phospho-D-glycerate + NAD+ <=> 3-Phosphonooxypyruvate + NADH + H+ (R01513, EC 1.1.1.95). Catalysed by D-3-phosphoglycerate dehydrogenase / 2-oxoglutarate reductase: phgdh (132891988).
D-Ribose 5-phosphate <=> 5-Phospho-alpha-D-ribose 1-diphosphate. ATP + D-Ribose 5-phosphate <=> AMP + 5-Phospho-alpha-D-ribose 1-diphosphate (R01049, EC 2.7.6.1). Catalysed by ribose-phosphate pyrophosphokinase: 132866142, prps1a (132875971), prps1b (132890588).
L-Pipecolate <=> (S)-2,3,4,5-Tetrahydropyridine-2-carboxylate. L-Pipecolate + Oxygen <=> (S)-2,3,4,5-Tetrahydropyridine-2-carboxylate + Hydrogen peroxide (R02204, EC 1.5.3.7). Catalysed by sarcosine oxidase / L-pipecolate oxidase: pipox (132901512).
L-2-Aminoadipate 6-semialdehyde <=> L-2-Aminoadipate. L-2-Aminoadipate 6-semialdehyde + NAD+ + H2O <=> L-2-Aminoadipate + NADH + H+ (R03102, EC 1.2.1.31). Catalysed by aldehyde dehydrogenase family 7 member A1: aldh7a1.
L-2-Aminoadipate 6-semialdehyde <=> L-2-Aminoadipate. L-2-Aminoadipate 6-semialdehyde + NADP+ + H2O <=> L-2-Aminoadipate + NADPH + H+ (R03103, EC 1.2.1.31). Catalysed by aldehyde dehydrogenase family 7 member A1: aldh7a1.
L-Serine <=> 5,10-Methylenetetrahydromethanopterin. L-Serine + 5,6,7,8-Tetrahydromethanopterin <=> 5,10-Methylenetetrahydromethanopterin + Glycine + H2O (R09099, EC 2.1.2.1). Catalysed by glycine hydroxymethyltransferase: shmt2, 132900237, 132900757.
2-Phospho-D-glycerate <=> 3-Phospho-D-glycerate (R01518, EC 5.4.2.11). Catalysed by 2,3-bisphosphoglycerate-dependent phosphoglycerate mutase: pgam1b (132866389), pgam1a (132889427), pgam2 (132894935); bisphosphoglycerate/phosphoglycerate mutase: bpgm (132890862).
alpha-D-Glucose 6-phosphate <=> beta-D-Fructose 6-phosphate (R02740, EC 5.3.1.9). Catalysed by glucose-6-phosphate isomerase: gpia, gpib.
Homogentisate <=> 4-Maleylacetoacetate. Homogentisate + Oxygen <=> 4-Maleylacetoacetate (R02519, EC 1.13.11.5). Catalysed by homogentisate 1,2-dioxygenase: hgd (132867040).
4-Maleylacetoacetate <=> 4-Fumarylacetoacetate (R03181, EC 5.2.1.2). Catalysed by maleylacetoacetate isomerase: gstz1 (132894438).
3-Fumarylpyruvate <=> Fumarate + Pyruvate. 3-Fumarylpyruvate + H2O <=> Fumarate + Pyruvate (R01085, EC 3.7.1.5). Catalysed by acylpyruvate hydrolase: fahd1 (132868606).
Gentisate aldehyde <=> 2,5-Dihydroxybenzoate. 2,5-Dihydroxybenzoate + Hydrogen peroxide <=> Gentisate aldehyde + Oxygen + H2O (R02657, EC 1.2.3.1). Catalysed by aldehyde oxidase: 132874737, 132875273.
S-(Hydroxymethyl)glutathione <=> S-Formylglutathione. S-(Hydroxymethyl)glutathione + NAD+ <=> S-Formylglutathione + NADH + H+ (R06983, EC 1.1.1.284). Catalysed by S-(hydroxymethyl)glutathione dehydrogenase / alcohol dehydrogenase: 132889319, 132890390, 132890391, 132890392, 132890393, 132890394, 132890395, 132890396, 132890397, 132890398, adh5 (132890403).
S-Formylglutathione <=> Formate. S-Formylglutathione + H2O <=> Formate + Glutathione (R00527, EC 3.1.2.12). Catalysed by S-formylglutathione hydrolase: esd (132896407).
5-Methyltetrahydrofolate <=> 5,10-Methylenetetrahydrofolate. 5-Methyltetrahydrofolate + NADP+ <=> 5,10-Methylenetetrahydrofolate + NADPH + H+ (R01224, EC 1.5.1.53). Catalysed by methylenetetrahydrofolate reductase (NADPH): mthfr (132892937).
Xanthine <=> Urate. Xanthine + NAD+ + H2O <=> Urate + NADH + H+ (R02103, EC 1.17.1.4). Catalysed by xanthine dehydrogenase/oxidase: xdh (132893775).
Urate <=> 5-Hydroxyisourate. Urate + Oxygen + H2O <=> 5-Hydroxyisourate + Hydrogen peroxide (R02106, EC 1.7.3.3). Catalysed by urate oxidase: uox (132899563).
5-Hydroxyisourate <=> 5-Hydroxy-2-oxo-4-ureido-2,5-dihydro-1H-imidazole-5-carboxylate. 5-Hydroxyisourate + H2O <=> 5-Hydroxy-2-oxo-4-ureido-2,5-dihydro-1H-imidazole-5-carboxylate (R06601, EC 3.5.2.17). Catalysed by 5-hydroxyisourate hydrolase: urahb (132873397), uraha (132887358).
(S)-Allantoin <=> Allantoate. (S)-Allantoin + H2O <=> Allantoate (R02425, EC 3.5.2.5). Catalysed by allantoinase: 132885280.
Allantoate <=> (S)-Ureidoglycolate + Urea. Allantoate + H2O <=> (S)-Ureidoglycolate + Urea (R02422, EC 3.5.3.4). Catalysed by allantoicase: allc (132883028).
Ammonia <=> L-Glutamine. ATP + L-Glutamate + Ammonia <=> ADP + Orthophosphate + L-Glutamine (R00253, EC 6.3.1.2). Catalysed by glutamine synthetase: 132871382, 132871917, 132884470, 132885250, 132894869.
1,3,7-Trimethyluric acid <=> 3,6,8-Trimethylallantoin. 1,3,7-Trimethyluric acid + Oxygen + 2 H2O <=> 3,6,8-Trimethylallantoin + CO2 + Hydrogen peroxide (R07981, EC 1.7.3.3). Catalysed by urate oxidase: uox.
3'-Phosphoadenylyl sulfate <=> Adenylyl sulfate. 3'-Phosphoadenylyl sulfate + H2O <=> Adenylyl sulfate + Orthophosphate (R00508, EC 3.1.3.7). Catalysed by 3'(2'), 5'-bisphosphate nucleotidase: bpnt1 (132883845); Golgi-resident PAP phosphatase: bpnt2 (132871886).
Sulfite <=> Sulfate. Sulfite + Oxygen + H2O <=> Sulfate + Hydrogen peroxide (R00533, EC 1.8.3.1). Catalysed by sulfite oxidase: suox (132874605).
Hydrogen sulfide <=> S-Sulfanylglutathione. Hydrogen sulfide + Glutathione + Quinone <=> S-Sulfanylglutathione + Hydroquinone (R11929, EC 1.8.5.8). Catalysed by eukaryotic sulfide quinone oxidoreductase: sqor (132881854).
S-Sulfanylglutathione <=> Sulfite. S-Sulfanylglutathione + Oxygen + H2O <=> Glutathione + Sulfite (R08678, EC 1.13.11.18). Catalysed by sulfur dioxygenase: ethe1 (132867558).
Methanethiol <=> Hydrogen sulfide. Methanethiol + Oxygen + H2O <=> Hydrogen sulfide + Formaldehyde + Hydrogen peroxide (R01851, EC 1.8.3.4). Catalysed by methanethiol oxidase: selenbp1 (132887046).
Thiosulfate <=> Sulfite. Thiosulfate + Cyanide ion <=> Sulfite + Thiocyanate (R01931, EC 2.8.1.1). Catalysed by thiosulfate/3-mercaptopyruvate sulfurtransferase: 132870583, 132870588.
Carbamoyl phosphate <=> Ammonia + CO2. 2 ATP + Ammonia + CO2 + H2O <=> 2 ADP + Orthophosphate + Carbamoyl phosphate (R00149, EC 6.3.4.16). Catalysed by carbamoyl-phosphate synthase (ammonia): cps1 (132891446).
D-Glucose 1-phosphate <=> UDP-glucose. UTP + D-Glucose 1-phosphate <=> Diphosphate + UDP-glucose (R00289, EC 2.7.7.9). Catalysed by UTP--glucose-1-phosphate uridylyltransferase: ugp2a (132866368), ugp2b (132894112).
UDP-glucose <=> UDP-glucuronate. UDP-glucose + H2O + 2 NAD+ <=> UDP-glucuronate + 2 NADH + 2 H+ (R00286, EC 1.1.1.22). Catalysed by UDPglucose 6-dehydrogenase: ugdh (132883195).
O-Phospho-L-serine <=> L-Serine. O-Phospho-L-serine + H2O <=> L-Serine + Orthophosphate (R00582, EC 3.1.3.3). Catalysed by phosphoserine phosphatase: psph (132871510).
Ethanol <=> Acetaldehyde. Ethanol + NADP+ <=> Acetaldehyde + NADPH + H+ (R00746, EC 1.1.1.2). Catalysed by alcohol dehydrogenase (NADP+): akr1a1b (132885358).
Ethanol <=> Acetaldehyde. Ethanol + NAD+ <=> Acetaldehyde + NADH + H+ (R00754, EC 1.1.1.1). Catalysed by S-(hydroxymethyl)glutathione dehydrogenase / alcohol dehydrogenase: 132889319, 132890390, 132890391, 132890392, 132890393, 132890394, 132890395, 132890396, 132890397, 132890398, adh5.
D-Fructose <=> D-Fructose 1-phosphate. ATP + D-Fructose <=> ADP + D-Fructose 1-phosphate (R00866, EC 2.7.1.3). Catalysed by ketohexokinase: 132893829, 132894243, 132894245, 132894249.
D-Fructose 1-phosphate <=> Glycerone phosphate. D-Fructose 1-phosphate <=> Glycerone phosphate + D-Glyceraldehyde (R02568, EC 4.1.2.13). Catalysed by fructose-bisphosphate aldolase, class I: aldoca, aldob, aldocb, aldoab.
alpha-D-Glucose <=> beta-D-Glucose (R01602, EC 5.1.3.3). Catalysed by aldose 1-epimerase: galm (132889412).
D-Glucono-1,5-lactone <=> D-Gluconic acid. D-Glucono-1,5-lactone + H2O <=> D-Gluconic acid (R01519, EC 3.1.1.17). Catalysed by gluconolactonase: rgn (132884289).
beta-D-Glucose <=> beta-D-Glucose 6-phosphate. ATP + beta-D-Glucose <=> ADP + beta-D-Glucose 6-phosphate (R01600, EC 2.7.1.1, 2.7.1.2). Catalysed by hexokinase: hk2 (132872596), hk1 (132889624), hkdc1 (132889625); glucokinase: gck (132892845).
beta-D-Glucose <=> beta-D-Glucose 6-phosphate. beta-D-Glucose + ADP <=> beta-D-Glucose 6-phosphate + AMP (R09086, EC 2.7.1.147). Catalysed by ADP-dependent glucokinase: adpgk (132881735), adpgk2 (132894517).
alpha-D-Glucose <=> alpha-D-Glucose 6-phosphate. ATP + alpha-D-Glucose <=> ADP + alpha-D-Glucose 6-phosphate (R01786, EC 2.7.1.1, 2.7.1.2). Catalysed by hexokinase: hk2, hk1, hkdc1; glucokinase: gck.
alpha-D-Glucose <=> alpha-D-Glucose 6-phosphate. alpha-D-Glucose + ADP <=> alpha-D-Glucose 6-phosphate + AMP (R09085, EC 2.7.1.147). Catalysed by ADP-dependent glucokinase: adpgk, adpgk2.
D-Glucose 1-phosphate <=> alpha-D-Glucose 6-phosphate (R00959, EC 5.4.2.2). Catalysed by phosphoglucomutase: pgm1 (132885345), 132886392; phosphoglucomutase / phosphopentomutase: pgm2 (132883279).
Butanoyl-CoA <=> Crotonoyl-CoA. Butanoyl-CoA + FAD <=> FADH2 + Crotonoyl-CoA (R01175, EC 1.3.8.1). Catalysed by butyryl-CoA dehydrogenase: acads (132873375).
Benzoyl phosphate <=> Benzoate. Benzoyl phosphate + H2O <=> Benzoate + Orthophosphate (R01421, EC 3.6.1.7). Catalysed by acylphosphatase: 132882799, acyp1 (132894592), acyp2 (132899162).
D-Glucuronate <=> D-Glucuronate 1-phosphate. ATP + D-Glucuronate <=> ADP + D-Glucuronate 1-phosphate (R01476, EC 2.7.1.43). Catalysed by glucuronokinase: gkup (132901432).
Pyridoxal <=> 4-Pyridoxate. Pyridoxal + Oxygen + H2O <=> 4-Pyridoxate + Hydrogen peroxide (R01709, EC 1.2.3.1). Catalysed by aldehyde oxidase: 132874737, 132875273.
Pyridoxamine <=> Pyridoxal. Pyridoxamine + H2O + Oxygen <=> Pyridoxal + Ammonia + Hydrogen peroxide (R01710, EC 1.4.3.5). Catalysed by pyridoxamine 5'-phosphate oxidase: pnpo (132898358).
Pyridoxine <=> Pyridoxal. Pyridoxine + Oxygen <=> Pyridoxal + Hydrogen peroxide (R01711, EC 1.4.3.5). Catalysed by pyridoxamine 5'-phosphate oxidase: pnpo.
L-Threonine <=> Glycine. L-Threonine <=> Glycine + Acetaldehyde (R00751, EC 4.1.2.48). Catalysed by threonine aldolase: tha1 (132897781).
(S)-Lactate <=> Pyruvate. (S)-Lactate + NAD+ <=> Pyruvate + NADH + H+ (R00703, EC 1.1.1.27). Catalysed by L-lactate dehydrogenase: ldhba (132869928), ldhbb (132881913), ldha (132881968), 132887364.
epsilon-Caprolactone <=> 6-Hydroxyhexanoic acid. epsilon-Caprolactone + H2O <=> 6-Hydroxyhexanoic acid (R03751, EC 3.1.1.17). Catalysed by gluconolactonase: rgn.
6-Hydroxyhexanoic acid <=> Adipate semialdehyde. 6-Hydroxyhexanoic acid + NADP+ <=> Adipate semialdehyde + NADPH + H+ (R05231, EC 1.1.1.2). Catalysed by alcohol dehydrogenase (NADP+): akr1a1b.
3-Hydroxy-3-(4-methylpent-3-en-1-yl)glutaryl-CoA <=> 7-Methyl-3-oxo-6-octenoyl-CoA. 3-Hydroxy-3-(4-methylpent-3-en-1-yl)glutaryl-CoA <=> 7-Methyl-3-oxo-6-octenoyl-CoA + Acetate (R08090, EC 4.1.3.4). Catalysed by hydroxymethylglutaryl-CoA lyase: hmgcl (132894076).
3-Hydroxy-5-methylhex-4-enoyl-CoA <=> 5-Methyl-3-oxo-4-hexenoyl-CoA. 3-Hydroxy-5-methylhex-4-enoyl-CoA + NAD+ <=> 5-Methyl-3-oxo-4-hexenoyl-CoA + NADH + H+ (R08094, EC 1.1.1.35). Catalysed by 3-hydroxyacyl-CoA dehydrogenase: hadh.
O-Phospho-L-serine <=> 3-Phosphonooxypyruvate. O-Phospho-L-serine + 2-Oxoglutarate <=> 3-Phosphonooxypyruvate + L-Glutamate (R04173, EC 2.6.1.52). Catalysed by phosphoserine aminotransferase: psat1 (132872172), 132893620.
Protoanemonin <=> cis-Acetylacrylate. Protoanemonin + H2O <=> cis-Acetylacrylate (R05510, EC 3.1.1.45). Catalysed by carboxymethylenebutenolidase: cmbl (132867210).
cis-4-Carboxymethylenebut-2-en-4-olide <=> 2-Maleylacetate. cis-4-Carboxymethylenebut-2-en-4-olide + H2O <=> 2-Maleylacetate (R03893, EC 3.1.1.45). Catalysed by carboxymethylenebutenolidase: cmbl.
Chloroacetaldehyde <=> Chloroacetic acid. Chloroacetaldehyde + NAD+ + H2O <=> Chloroacetic acid + NADH + H+ (R05286, EC 1.2.1.3). Catalysed by aldehyde dehydrogenase (NAD+): aldh16a1, 132872218, aldh3a2b, 132901476.
trans-3-Chloro-2-propene-1-ol <=> trans-3-Chloroallyl aldehyde. trans-3-Chloro-2-propene-1-ol + NAD+ <=> trans-3-Chloroallyl aldehyde + NADH + H+ (R05233, EC 1.1.1.1). Catalysed by S-(hydroxymethyl)glutathione dehydrogenase / alcohol dehydrogenase: 132889319, 132890390, 132890391, 132890392, 132890393, 132890394, 132890395, 132890396, 132890397, 132890398, adh5.
trans-3-Chloroallyl aldehyde <=> trans-3-Chloroacrylic acid. trans-3-Chloroallyl aldehyde + H2O <=> trans-3-Chloroacrylic acid + 2 H+ (R05237, EC 1.2.1.3). Catalysed by aldehyde dehydrogenase (NAD+): aldh16a1, 132872218, aldh3a2b, 132901476.
cis-3-Chloro-2-propene-1-ol <=> cis-3-Chloroallyl aldehyde. cis-3-Chloro-2-propene-1-ol + NAD+ <=> cis-3-Chloroallyl aldehyde + NADH + H+ (R05234, EC 1.1.1.1). Catalysed by S-(hydroxymethyl)glutathione dehydrogenase / alcohol dehydrogenase: 132889319, 132890390, 132890391, 132890392, 132890393, 132890394, 132890395, 132890396, 132890397, 132890398, adh5.
cis-3-Chloroallyl aldehyde <=> cis-3-Chloroacrylic acid. cis-3-Chloroallyl aldehyde + H2O <=> cis-3-Chloroacrylic acid + 2 H+ (R05238, EC 1.2.1.3). Catalysed by aldehyde dehydrogenase (NAD+): aldh16a1, 132872218, aldh3a2b, 132901476.
Phenylacetaldehyde <=> Phenylacetic acid. Phenylacetaldehyde + NAD+ + H2O <=> Phenylacetic acid + NADH + H+ (R02536, EC 1.2.1.5). Catalysed by aldehyde dehydrogenase (NAD(P)+): aldh3b1.
Phenylacetaldehyde <=> Phenylacetic acid. Phenylacetaldehyde + NADP+ + H2O <=> Phenylacetic acid + NADPH + H+ (R02537, EC 1.2.1.5). Catalysed by aldehyde dehydrogenase (NAD(P)+): aldh3b1.
cis-2-Chloro-4-carboxymethylenebut-2-en-1,4-olide <=> 2-Chloromaleylacetate. cis-2-Chloro-4-carboxymethylenebut-2-en-1,4-olide + H2O <=> 2-Chloromaleylacetate (R05511, EC 3.1.1.45). Catalysed by carboxymethylenebutenolidase: cmbl.
trans-4-Carboxymethylenebut-2-en-4-olide <=> 2-Maleylacetate. trans-4-Carboxymethylenebut-2-en-4-olide + H2O <=> 2-Maleylacetate (R06838, EC 3.1.1.45). Catalysed by carboxymethylenebutenolidase: cmbl.
2,5-Dichloro-carboxymethylenebut-2-en-4-olide <=> 2,5-Dichloro-4-oxohex-2-enedioate. 2,5-Dichloro-carboxymethylenebut-2-en-4-olide + H2O <=> 2,5-Dichloro-4-oxohex-2-enedioate (R06835, EC 3.1.1.45). Catalysed by carboxymethylenebutenolidase: cmbl.
1-Hydroxymethylnaphthalene <=> 1-Naphthaldehyde. 1-Hydroxymethylnaphthalene + NAD+ <=> 1-Naphthaldehyde + NADH + H+ (R06917, EC 1.1.1.1). Catalysed by S-(hydroxymethyl)glutathione dehydrogenase / alcohol dehydrogenase: 132889319, 132890390, 132890391, 132890392, 132890393, 132890394, 132890395, 132890396, 132890397, 132890398, adh5.
(2-Naphthyl)methanol <=> 2-Naphthaldehyde. (2-Naphthyl)methanol + NAD+ <=> 2-Naphthaldehyde + NADH + H+ (R06927, EC 1.1.1.1). Catalysed by S-(hydroxymethyl)glutathione dehydrogenase / alcohol dehydrogenase: 132889319, 132890390, 132890391, 132890392, 132890393, 132890394, 132890395, 132890396, 132890397, 132890398, adh5.
2,4-Diamino-6-nitrotoluene <=> 4-Acetamido-2-amino-6-nitrotoluene. 2,4-Diamino-6-nitrotoluene + Acetyl-CoA <=> 4-Acetamido-2-amino-6-nitrotoluene + CoA (R08036, EC 2.3.1.5). Catalysed by arylamine N-acetyltransferase: 132874877, 132874924.
Citronellyl-CoA <=> Geranoyl-CoA. Citronellyl-CoA + Acceptor <=> Geranoyl-CoA + Reduced acceptor (R08089, EC 1.3.99.-). Catalysed by citronellyl-CoA dehydrogenase: zgc:85777 (132900577).
5-Fluoromuconolactone <=> 2-Maleylacetate. 5-Fluoromuconolactone + H2O <=> 2-Maleylacetate + Hydrofluoric acid (R08120, EC 3.1.1.45). Catalysed by carboxymethylenebutenolidase: cmbl.
4-Fluoromuconolactone <=> 2-Maleylacetate. 4-Fluoromuconolactone + H2O <=> 2-Maleylacetate + Hydrofluoric acid (R08121, EC 3.1.1.45). Catalysed by carboxymethylenebutenolidase: cmbl.
L-Fucose <=> L-Fucono-1,5-lactone. L-Fucose + NAD+ <=> L-Fucono-1,5-lactone + NADH + H+ (R08926, EC 1.1.1.122). Catalysed by D-threo-aldose 1-dehydrogenase: hsd17b14 (132868928).
L-Fuconate <=> 2-Dehydro-3-deoxy-L-fuconate. L-Fuconate <=> 2-Dehydro-3-deoxy-L-fuconate + H2O (R03688, EC 4.2.1.68). Catalysed by L-fuconate dehydratase: enosf1 (132893719).
2,3,5-Trichlorodienelactone <=> 2,3,5-Trichloromaleylacetate. 2,3,5-Trichlorodienelactone + H2O <=> 2,3,5-Trichloromaleylacetate (R09136, EC 3.1.1.45). Catalysed by carboxymethylenebutenolidase: cmbl.
3-Chloro-2-methyldienelactone <=> 3-Chloro-2-methylmaleylacetate. 3-Chloro-2-methyldienelactone + H2O <=> 3-Chloro-2-methylmaleylacetate (R09220, EC 3.1.1.45). Catalysed by carboxymethylenebutenolidase: cmbl.
2-Chloro-5-methyl-cis-dienelactone <=> 2-Chloro-5-methylmaleylacetate. 2-Chloro-5-methyl-cis-dienelactone + H2O <=> 2-Chloro-5-methylmaleylacetate (R09222, EC 3.1.1.45). Catalysed by carboxymethylenebutenolidase: cmbl.

Other genes on the map:
amacr (132894930): (RefSeq) alpha-methylacyl-CoA racemase [K01796; EC 5.1.99.4]
fuom (132889533): (RefSeq) fucose mutarotase isoform X1 [K02431; EC 5.1.3.29]
pdhx (132881927): dihydrolipoamide dehydrogenase-binding protein of pyruvate dehydrogenase complex [K13997]

This pathway is Microbial metabolism in diverse environments - Neoarius graeffei (lesser salmon catfish).
KEGG pathway ngra01120

Modules complete in this genome:
Pentose phosphate pathway, non-oxidative phase, fructose-6P => ribose-5P (M00007)
